One subsystem of AGORA2 Sarcina nov ERR2221152, a genome-scale metabolic model of Sarcina nov ERR2221152, version 2.01: 14 reactions and 14 genes.

1. Adenosylhomocysteinase, EC 3.3.1.1
   S-Adenosyl-L-homocysteine + Water ⇌ Adenosine + L-homocysteine  (cytosol)
   Genes: ERR2221152.contigs.RAST.CDS.454

2. O-Acetyl-L-homoserine acetate-lyase, EC 2.5.1.49
   O-Acetyl-L-homoserine + Reduced thioredoxin + thiosulfate(2-) ⇌ Acetate + proton + L-homocysteine + Sulfite + Oxidized thioredoxin  (cytosol)
   Genes: ERR2221152.contigs.RAST.CDS.967

3. cysteine synthase (Thiosulfate), EC 2.5.1.47
   O-Acetyl-L-serine + Reduced thioredoxin + thiosulfate(2-) ⇌ Acetate + L-cysteine + proton + Sulfite + Oxidized thioredoxin  (cytosol)
   Genes: ERR2221152.contigs.RAST.CDS.2942 or ERR2221152.contigs.RAST.CDS.1647

4. L-methionine-S-oxide reductase, reversible, EC 1.8.4.13, 1.8.4.14
   L-Methionine Sulfoxide + Reduced thioredoxin ⇌ Water + L-methionine + Oxidized thioredoxin  (cytosol)
   Genes: ERR2221152.contigs.RAST.CDS.196

5. Methionine Adenosyltransferase, EC 2.5.1.6
   ATP + Water + L-methionine → S-Adenosyl-L-methionine + hydrogenphosphate + Diphosphate  (cytosol)
   Genes: ERR2221152.contigs.RAST.CDS.1059

6. 5-MethyltetrahydrofolateL-homocysteine S-methyltransferase, EC 2.1.1.13
   5-Methyltetrahydrofolate + L-homocysteine ⇌ proton + L-methionine + 5,6,7,8-Tetrahydrofolate  (cytosol)
   Genes: ERR2221152.contigs.RAST.CDS.3553

7. S-adenosylhomocysteine nucleosidase reversible, EC 3.2.2.9
   S-Adenosyl-L-homocysteine + Water ⇌ Adenine + S-Ribosyl-L-homocysteine  (cytosol)
   Genes: (ERR2221152.contigs.RAST.CDS.3130 or ERR2221152.contigs.RAST.CDS.188) and (ERR2221152.contigs.RAST.CDS.188 or ERR2221152.contigs.RAST.CDS.3130)

8. S-ribosylhomocysteine cleavage enzyme, EC 4.4.1.21
   S-Ribosyl-L-homocysteine → 4,5-dihydroxy-2,3-pentanedione + L-homocysteine  (cytosol)
   Genes: ERR2221152.contigs.RAST.CDS.739

9. O-acetylhomoserine (thiol)-lyase, EC 2.5.1.49
   O-Acetyl-L-homoserine + Hydrogen sulfide → Acetate + proton + L-homocysteine  (cytosol)
   Genes: ERR2221152.contigs.RAST.CDS.967

10. homoserine O-succinyltransferase, EC 2.3.1.46
   L-homoserine + Succinyl-CoA → Coenzyme A + O-Succinyl-L-homoserine  (cytosol)
   Genes: ERR2221152.contigs.RAST.CDS.665

11. O-succinylhomoserine lyase (H2S), irreversible, EC 4.2.99.9
   Hydrogen sulfide + O-Succinyl-L-homoserine → proton + L-homocysteine + Succinate  (cytosol)
   Genes: ERR2221152.contigs.RAST.CDS.967

12. Serine acetyltransferase (EC 2.3.1.30)
   Acetyl-CoA + L-serine → O-Acetyl-L-serine + Coenzyme A  (cytosol)
   Genes: ERR2221152.contigs.RAST.CDS.1648

13. cysteine synthase, EC 2.5.1.47
   O-Acetyl-L-serine + Hydrogen sulfide → Acetate + L-cysteine + proton  (cytosol)
   Genes: ERR2221152.contigs.RAST.CDS.2942 or ERR2221152.contigs.RAST.CDS.1647

14. L-Serine Ammonia-Lyase Ec:4.3.1.17
   L-serine → Ammonium + Pyruvate  (cytosol)
   Genes: ERR2221152.contigs.RAST.CDS.465 and ERR2221152.contigs.RAST.CDS.466

Genes: ERR2221152.contigs.RAST.CDS.454, ERR2221152.contigs.RAST.CDS.3130, ERR2221152.contigs.RAST.CDS.188, ERR2221152.contigs.RAST.CDS.967, ERR2221152.contigs.RAST.CDS.2942, ERR2221152.contigs.RAST.CDS.1647, ERR2221152.contigs.RAST.CDS.665, ERR2221152.contigs.RAST.CDS.1059, ERR2221152.contigs.RAST.CDS.196, ERR2221152.contigs.RAST.CDS.3553, ERR2221152.contigs.RAST.CDS.739, ERR2221152.contigs.RAST.CDS.1648, ERR2221152.contigs.RAST.CDS.465, ERR2221152.contigs.RAST.CDS.466

Subsystem: Methionine and cysteine metabolism